A KEGG organism pathway
Organism: Acinetobacter baumannii ZW85-1 (Prokaryotes > Bacteria > other Gammaproteobacteria > Acinetobacter)
Derived from the reference map by orthology, which does not show that the pathway is active here.

[Reaction sequence 1 (genes listed for only part of it)]
1) Phenylacetic acid => Phenylacetyl-CoA. ATP + Phenylacetic acid + CoA <=> AMP + Diphosphate + Phenylacetyl-CoA (R02539, EC 6.2.1.30). Catalysed by phenylacetate-CoA ligase: P795_10660.
2) Phenylacetyl-CoA => 2-(1,2-Epoxy-1,2-dihydrophenyl)acetyl-CoA. Phenylacetyl-CoA + Oxygen + NADPH + H+ <=> 2-(1,2-Epoxy-1,2-dihydrophenyl)acetyl-CoA + H2O + NADP+ (R09838, EC 1.14.13.149). Catalysed by ring-1,2-phenylacetyl-CoA epoxidase subunit PaaA: P795_10705; ring-1,2-phenylacetyl-CoA epoxidase subunit PaaB: P795_10700; ring-1,2-phenylacetyl-CoA epoxidase subunit PaaC: P795_10695; ring-1,2-phenylacetyl-CoA epoxidase subunit PaaD: P795_10690; ring-1,2-phenylacetyl-CoA epoxidase subunit PaaE: P795_10685.
3) 2-(1,2-Epoxy-1,2-dihydrophenyl)acetyl-CoA <=> 2-Oxepin-2(3H)-ylideneacetyl-CoA (R09837, EC 5.3.3.18). Catalysed by 2-(1,2-epoxy-1,2-dihydrophenyl)acetyl-CoA isomerase: P795_10675.
4) 2-Oxepin-2(3H)-ylideneacetyl-CoA => 3-Oxo-5,6-dehydrosuberyl-CoA semialdehyde. 2-Oxepin-2(3H)-ylideneacetyl-CoA + H2O <=> 3-Oxo-5,6-dehydrosuberyl-CoA semialdehyde (R09836, EC 3.3.2.12). Catalysed by oxepin-CoA hydrolase / 3-oxo-5,6-dehydrosuberyl-CoA semialdehyde dehydrogenase: P795_10710.
5) 3-Oxo-5,6-dehydrosuberyl-CoA semialdehyde => 3-Oxo-5,6-dehydrosuberyl-CoA. 3-Oxo-5,6-dehydrosuberyl-CoA semialdehyde + NADP+ + H2O <=> 3-Oxo-5,6-dehydrosuberyl-CoA + NADPH + H+ (R09820, EC 1.2.1.91). Catalysed by oxepin-CoA hydrolase / 3-oxo-5,6-dehydrosuberyl-CoA semialdehyde dehydrogenase: P795_10710.
6) 3-Oxo-5,6-dehydrosuberyl-CoA => 5-Carboxy-2-pentenoyl-CoA. 3-Oxo-5,6-dehydrosuberyl-CoA + CoA <=> 5-Carboxy-2-pentenoyl-CoA + Acetyl-CoA (R09839, EC 2.3.1.223). Catalysed by 2-(1,2-epoxy-1,2-dihydrophenyl)acetyl-CoA isomerase: P795_10675.
7) 5-Carboxy-2-pentenoyl-CoA => (3S)-3-Hydroxyadipyl-CoA. 5-Carboxy-2-pentenoyl-CoA + H2O <=> (3S)-3-Hydroxyadipyl-CoA (R06942, EC 4.2.1.17). Catalysed by enoyl-CoA hydratase: P795_10430, P795_10680, P795_16620.
8) (3S)-3-Hydroxyadipyl-CoA => 3-Oxoadipyl-CoA. (3S)-3-Hydroxyadipyl-CoA + NAD+ <=> 3-Oxoadipyl-CoA + NADH + H+ (R06941, EC 1.1.1.157). Catalysed by 3-hydroxybutyryl-CoA dehydrogenase: P795_10440, P795_10670.
9) 3-Oxoadipyl-CoA => Succinyl-CoA. Reaction R00829. No gene is listed for this step.

[Further reactions]
- trans-Cinnamate => cis-3-(3-Carboxyethenyl)-3,5-cyclohexadiene-1,2-diol. trans-Cinnamate + Oxygen + NADH + H+ <=> cis-3-(3-Carboxyethenyl)-3,5-cyclohexadiene-1,2-diol + NAD+ (R06783, EC 1.14.12.19). Catalysed by 3-phenylpropionate/trans-cinnamate dioxygenase ferredoxin reductase component: P795_12955.
- Phenylpropanoate => cis-3-(Carboxy-ethyl)-3,5-cyclo-hexadiene-1,2-diol. Phenylpropanoate + Oxygen + NADH + H+ <=> cis-3-(Carboxy-ethyl)-3,5-cyclo-hexadiene-1,2-diol + NAD+ (R06782, EC 1.14.12.19). Catalysed by 3-phenylpropionate/trans-cinnamate dioxygenase ferredoxin reductase component: P795_12955.
- Phenylacetyl-CoA => Phenylacetic acid. Phenylacetyl-CoA + H2O <=> Phenylacetic acid + CoA (R09840, EC 3.1.2.-). Catalysed by acyl-CoA thioesterase: P795_10645.
- Phenylpyruvate <=> L-Phenylalanine. L-Phenylalanine + 2-Oxoglutarate <=> Phenylpyruvate + L-Glutamate (R00694, EC 2.6.1.1, 2.6.1.57, 2.6.1.9). Catalysed by aspartate aminotransferase: P795_4405; histidinol-phosphate aminotransferase: P795_14270; aromatic-amino-acid transaminase: P795_16850.
- D-Phenylalanine => Phenylpyruvate. D-Phenylalanine + H2O + Quinone <=> Phenylpyruvate + Ammonia + Hydroquinone (R01374, EC 1.4.5.1). Catalysed by D-amino-acid dehydrogenase: P795_16670, P795_6940.
- Phenylpyruvate => 2-Hydroxyphenylacetate. Phenylpyruvate + Oxygen <=> 2-Hydroxyphenylacetate + CO2 (R01372, EC 1.13.11.27). Catalysed by 4-hydroxyphenylpyruvate dioxygenase: P795_0310.
- Phenylacetaldehyde <=> Phenylacetic acid. Phenylacetaldehyde + NAD+ + H2O <=> Phenylacetic acid + NADH + H+ (R02536, EC 1.2.1.39). Catalysed by phenylacetaldehyde dehydrogenase: P795_7470.
- 2-Phenylacetamide => Phenylacetic acid. 2-Phenylacetamide + H2O <=> Phenylacetic acid + Ammonia (R02540, EC 3.5.1.4). Catalysed by amidase: P795_7530.
- L-Phenylalanine => 2-Phenylacetamide. L-Phenylalanine + Oxygen <=> 2-Phenylacetamide + CO2 (R00698, EC 1.11.1.21). Catalysed by catalase-peroxidase: P795_15260.
- Phenethylamine <=> Phenylacetaldehyde. Phenethylamine + Oxygen + H2O <=> Phenylacetaldehyde + Ammonia + Hydrogen peroxide (R02613, EC 1.4.3.21). Catalysed by primary-amine oxidase: P795_7480.

The pathway described above: Phenylalanine metabolism - Acinetobacter baumannii ZW85-1
KEGG pathway abaz00360
Class: Metabolism > Amino acid metabolism
